Gut microbiome atlas model msp_0625, a genome-scale metabolic model of Firmicutes bacterium CAG:646 (metagenomic species pangenome msp_0625): subsystems with one or two reactions
The model file names no subsystems; reactions are grouped by the subsystem or pathway that their identifiers have in BiGG, VMH, KEGG or MetaCyc, so a group may be only a fragment of its pathway.

(aminomethyl)phosphonate degradation
1. Pyrophosphate phosphohydrolase, EC 3.6.1.1
   H2O + PPi → 2 Phosphate + 2 H+  (cytosol)

Taurine and hypotaurine metabolism
1. Acetyl-CoA:orthophosphate acetyltransferase, EC 2.3.1.8
   Phosphate + Acetyl-CoA + H+ ⇌ CoA + Acetylphosphate  (cytosol)
2. ATP:acetate phosphotransferase, EC 2.7.2.1, 2.7.2.15
   ADP + Acetylphosphate → ATP + Acetate + H+  (cytosol)

superoxide radicals degradation
1. Superoxide:superoxide oxidoreductase, EC 1.15.1.1
   2 O2- → O2 + H2O2  (cytosol)

glucose and glucose-1-phosphate degradation
1. D-Glucose-1-phosphate phosphohydrolase, EC 3.1.3.10
   H2O + Glucose-1-phosphate → Phosphate + D-Glucose + H+  (cytosol)

Synthesis and degradation of ketone bodies
1. (S)-3-Hydroxy-3-methylglutaryl-CoA acetoacetate-lyase, EC 4.1.3.4
   HMG-CoA ⇌ Acetyl-CoA + Acetoacetate  (cytosol)
2. Succinyl-CoA:3-oxo-acid CoA-transferase, EC 2.8.3.5
   Succinyl-CoA + Acetoacetate ⇌ Succinate + Acetoacetyl-CoA  (cytosol)

superpathway of chorismate metabolism
1. GTP 7,8-8,9-dihydrolase, EC 3.5.4.16
   H2O + GTP → Formate + H+ + 7,8-Dihydroneopterin 3'-triphosphate  (cytosol)

S-methyl-5-thio-alpha-D-ribose 1-phosphate degradation II
1. O-Acetyl-L-homoserine acetate-lyase (adding methanethiol), EC 2.5.1.49, 4.2.99.10
   MTTL + O-Acetyl-L-homoserine → Acetate + L-Methionine + H+  (cytosol)

Phosphonate and phosphinate metabolism
1. Phosphoenolpyruvate 2,3-phosphonomutase, EC 5.4.2.9
   Phosphoenolpyruvate → H+ + 3-Phosphonopyruvate  (cytosol)
2. acetyl-CoA:demethylphosphinothricin N-acetyltransferase, EC 2.3.1.-, 2.3.1.183
   Acetyl-CoA + Demethylphosphinothricin ⇌ CoA + N-Adpt  (cytosol)

sorbitol biosynthesis II
1. D-Glucose:D-fructose oxidoreductase, EC 1.1.99.28
   D-Glucose + D-Fructose → Gluconolactone + Sorbitol  (cytosol)

Carbon fixation in photosynthetic organisms
1. D-Fructose 6-phosphate:D-glyceraldehyde-3-phosphate glycolaldehyde, EC 2.2.1.1
   D-fructose-6-phosphate + Glyceraldehyde3-phosphate ⇌ D-Xylulose5-phosphate + D-Erythrose4-phosphate  (cytosol)
2. Sedoheptulose 1,7-bisphosphate D-glyceraldehyde-3-phosphate-lyase, EC 4.1.2.13
   Sedoheptulose 1,7-bisphosphate ⇌ Glycerone-phosphate + D-Erythrose4-phosphate  (cytosol)

Fatty acid elongation
1. Palmitoyl-CoA hydrolase, EC 3.1.2.2, 3.1.2.22
   H2O + Palmitoyl-CoA → CoA + H+ + Palmitate  (cytosol)

Toluene degradation
1. 4-hydroxybenzaldehyde:NAD+ oxidoreductase, EC 1.2.1.28, 1.2.1.64, 1.2.1.67
   H2O + NAD + p-Hydroxybenzaldehyde → NADH + 2 H+ + 4-Hydroxybenzoate  (cytosol)

Biosynthesis of siderophore group nonribosomal peptides
1. Isochorismate pyruvate-hydrolase, EC 3.3.2.1
   H2O + Isochorismate → Pyruvate + 2,3-Dihydroxy-2,3-dihydrobenzoate  (cytosol)
2. 2,3-dihydro-2,3-dihydroxybenzoate:NAD+ oxidoreductase, EC 1.3.1.28
   NAD + 2,3-Dihydroxy-2,3-dihydrobenzoate → NADH + H+ + 2,3-Dihydroxybenzoate  (cytosol)

succinoglycan biosynthesis
1. UDP galactose:undecaprenyl-phosphate galactose phosphotransferase, EC 2.7.8.6
   UDP-galactose + Undecaprenylphosphate ⇌ UMP + alpha-D-Galactosyl-diphosphoundecaprenol  (cytosol)

D-arabinose degradation II
1. D-Arabinose ketol-isomerase, EC 5.3.1.3
   D-Arabinose ⇌ D-Ribulose  (cytosol)

sedoheptulose bisphosphate bypass
1. ATP:Sedoheptulose 7-phosphate 1-phosphotransferase, EC 2.7.1.11
   ATP + Sedoheptulose7-phosphate → ADP + Sedoheptulose 1,7-bisphosphate  (cytosol)

L-lysine biosynthesis I
1. L-Aspartate-4-semialdehyde hydro-lyase (adding pyruvate and, EC 4.2.1.52
   Pyruvate + L-Aspartate4-semialdehyde → 2 H2O + H+ + Dihydrodipicolinate  (cytosol)

Cyanoamino acid metabolism
1. amygdalin beta-glucosidase, EC 3.2.1.117
   H2O + (R)-Amygdalin → D-Glucose + (R)-Prunasin  (cytosol)
2. (R)-Prunasin beta-D-glucohydrolase, EC 3.2.1.118
   H2O + (R)-Prunasin → D-Glucose + Mandelonitrile  (cytosol)

Tyrosine metabolism
1. 4-Hydroxyphenylacetate:CoA ligase (AMP-forming), EC 6.2.1.30, 6.2.1.-
   ATP + CoA + H+ + 4-Hydroxyphenylacetate → PPi + AMP + 4-Hydroxyphenylacetyl-CoA  (cytosol)
2. 3,4-Dihydroxyphenylethyleneglycol:NAD+ oxidoreductase, EC 1.1.1.1
   NADH + H+ + 3,4-Dihydroxymandelaldehyde → NAD + 3,4-Dihydroxyphenylethyleneglycol  (cytosol)

glycocholate metabolism (bacteria)
1. 3alpha,7alpha,12alpha-Trihydroxy-5beta-cholanate:NAD+, EC 1.1.1.159
   NADH + H+ + 3alpha,12alpha-Dihydroxy-7-oxo-5beta-cholanate → NAD + Cholate  (cytosol)

Ascorbate and aldarate metabolism
1. D-Glucuronolactone:NAD+ oxidoreductase, EC 1.2.1.3
   2 H2O + NAD + Glucurone → NADH + 3 H+ + D-Glucarate  (cytosol)
2. rxn07489, EC 3.1.3.-
   H2O + L-Galactose 1-phosphate → Phosphate + H+ + L-Galactose  (cytosol)

methylglyoxal degradation VI
1. (R)-Propane-1,2-diol:NAD+ oxidoreductase, EC 1.1.1.77
   NADH + H+ + D-Lactaldehyde → NAD + (R)-1,2-Propanediol  (cytosol)

Lipopolysaccharide biosynthesis
1. CTP:3-deoxy-D-manno-octulosonate cytidylyltransferase, EC 2.7.7.38
   CTP + KDO → PPi + CMP-KDO  (cytosol)

superpathway of seleno-compound metabolism
1. O3-Acetyl-L-serine acetate-lyase (adding hydrogen sulfide), EC 2.5.1.47
   O-Acetyl-L-serine + Selenide ⇌ Acetate + H+ + Selenocysteine  (cytosol)

D-Arginine and D-ornithine metabolism
1. D-threo-2,4-diaminopentanoate:NADP+ oxidoreductase(phosphorylating), EC 1.2.1.12, 1.4.1.12
   H2O + NADP + 2,4-Diaminopentanoate ⇌ NADPH + NH3 + H+ + 2-Amino-4-oxopentanoate  (cytosol)

enterobacterial common antigen biosynthesis
1. dTDP-4-amino-4,6-dideoxy-D-galactose:2-oxoglutarate aminotransferase, EC 2.6.1.59, 2.6.1.33
   2-Oxoglutarate + dTDP-4-amino-4,6-dideoxy-D-galactose → L-Glutamate + dTDP-4-oxo-6-deoxy-D-glucose  (cytosol)

lactose degradation II
1. 3-Ketolactose galactohydrolase, EC 3.2.1.23
   H2O + 3-Ketolactose → beta-D-Glucose + 3-Keto-beta-D-galactose  (cytosol)

Phenylpropanoid biosynthesis
1. beta-D-Glucosyl-2-coumarinate glucohydrolase, EC 3.2.1.21
   H2O + beta-D-Glucosyl-2-coumarinate → D-Glucose + 2-Coumarinate  (cytosol)
2. S-adenosyl-L-methionine:caffeoyl-CoA 3-O-methyltransferase, EC 2.1.1.104
   S-Adenosyl-L-methionine + 5-Hydroxyferuloyl-CoA ⇌ S-Adenosyl-homocysteine + H+ + Sinapoyl-CoA  (cytosol)

Chlorocyclohexane and chlorobenzene degradation
1. 2,5-dichloro-2,5-cyclohexadiene-1,4-diol:NAD+ oxidoreductase, EC 1.3.1.-
   NAD + 2,5-Dichloro-2,5-cyclohexadiene-1,4-diol → NADH + H+ + 2,5-Dichlorohydroquinone  (cytosol)

Styrene degradation
1. 2-Hydroxy-6-oxoocta-2,4,7-trienoate formylhydrolase, EC 3.7.1.9
   H2O + 2-Hydroxy-6-oxoocta-2,4,7-trienoate → H+ + Acrylate + Oxopent-4-enoate  (cytosol)

Butirosin and neomycin biosynthesis
1. FMNH2:NAD+ oxidoreductase, EC 1.5.1.29
   NADH + FMN + H+ → NAD + FMNH2  (cytosol)
2. FMNH2:NADP+ oxidoreductase, EC 1.5.1.29
   NADPH + FMN + H+ → NADP + FMNH2  (cytosol)

Xylene degradation
1. 2-Hydroxy-5-methyl-cis,cis-muconic-semialdehyde formylhydrolase, EC 3.7.1.9
   H2O + 2-Hydroxy-5-methyl-cis,cis-muconic semialdehyde → Formate + H+ + 2-Hydroxy-cis-hex-2,4-dienoate  (cytosol)
2. methylmalonate-semialdehyde dehydrogenase (propanol), EC 1.2.1.27
   NAD + CoA + Propanal → NADH + H+ + Propionyl-CoA  (cytosol)

Limonene and pinene degradation
1. Aldehyde:NAD+ oxidoreductase, EC 1.2.1.3
   H2O + NAD + Perillaldehyde → NADH + 2 H+ + Perillic acid  (cytosol)

Biosynthesis of ansamycins
1. sedoheptulose-7-phosphate:D-glyceraldehyde-3-phosphate, EC 2.2.1.1
   ribose-5-phosphate + Aminofructose 6-phosphate → Sedoheptulose7-phosphate + Iminoerythrose 4-phosphate  (cytosol)

Naphthalene degradation
1. alcohol:NAD+ oxidoreductase, EC 1.1.1.1
   NADH + H+ + 1-Naphthaldehyde → NAD + 1-Naphthalenemethanol  (cytosol)
2. alcohol:NAD+ oxidoreductase, EC 1.1.1.1
   NADH + H+ + 2-Naphthaldehyde → NAD + (2-Naphthyl)methanol  (cytosol)

Metabolism of xenobiotics by cytochrome P450
1. 1,2-Dihydronaphthalene-1,2-diol dehydrogenase, EC 1.3.1.20
   NADP + 1,2-Dihydronaphthalene-1,2-diol → NADPH + H+ + 1,2-Naphthalenediol  (cytosol)

adenosylcobalamin biosynthesis II (aerobic)
1. S-adenosyl-L-methionine:precorrin-1 C-methyltransferase, EC 2.1.1.107
   S-Adenosyl-homocysteine + H+ + Precorrin 2 → S-Adenosyl-L-methionine + Precorrin 1  (cytosol)
2. S-adenosyl-L-methionine:uroporphyrinogen-III C-methyltransferase, EC 2.1.1.107
   S-Adenosyl-homocysteine + H+ + Precorrin 1 → S-Adenosyl-L-methionine + UroporphyrinogenIII  (cytosol)

glycine betaine biosynthesis IV (from glycine)
1. S-adenosyl-L-methionine:sarcosine N-methyltransferase, EC 2.1.1.156, 2.1.1.157
   S-Adenosyl-L-methionine + Sarcosine → S-Adenosyl-homocysteine + H+ + Dimethylglycine  (cytosol)
2. S-adenosyl-L-methionine:N,N-dimethylglycine N-methyltransferase, EC 2.1.1.157
   S-Adenosyl-homocysteine + H+ + BET → S-Adenosyl-L-methionine + Dimethylglycine  (cytosol)

long-chain fatty acid activation
1. fatty-acid--CoA ligase (tetradecanoate), EC 6.2.1.3
   ATP + CoA + H+ + Myristic acid → PPi + AMP + Myristoyl-CoA  (cytosol)

N-Glycan biosynthesis
1. GDPmannose:dolichyl-phosphate O-beta-D-mannosyltransferase, EC 2.4.1.83
   GDP-mannose + Dolichyl phosphate ⇌ GDP + Dolichyl phosphate D-mannose  (cytosol)

S-adenosyl-L-methionine cycle I
1. S-(5-deoxy-D-ribos-5-yl)-L-homocysteine homocysteine-lyase, EC 4.4.1.21
   S-Ribosylhomocysteine → Homocysteine + 4-5-dihydroxy-2-3-pentanedione  (cytosol)

Ether lipid metabolism
1. Acetyl-CoA:1-alkyl-sn-glycero-3-phosphate 2-O-acetyltransferase, EC 2.3.1.51
   Acyl-CoA + 1-Alkyl-sn-glycero-3-phosphate → CoA + 2-Acyl-1-alkyl-sn-glycero-3-phosphate  (cytosol)

Glycosphingolipid biosynthesis - ganglio series
1. N-Acetyl-D-galactosaminyl-(N-acetylneuraminyl)-D-galactosyl-D-, EC 3.2.1.52
   H2O + GM2 → N-Acetyl-D-chondrosamine + GM3  (cytosol)

UREA CYCLE
1. rxn07456, EC 6.3.5.5
   2 ATP + NH3 + H2CO3 → 2 ADP + Phosphate + H+ + Carbamoylphosphate  (cytosol)

vancomycin resistance I
1. D-Ala-D-Ala dipeptidase, EC 3.4.13.22, 3.4.17.14
   H2O + Ala-Ala ⇌ 2 D-Alanine  (cytosol)

superpathway of fatty acid biosynthesis II (plant)
1. enoyl-[acyl-carrier-protein] reductase (NADH) (n-C16:0), EC 1.3.1.9
   NADH + H+ + (2E)-Hexadecenoyl-[acp] → NAD + Palmitoyl-ACP  (cytosol)
2. fatty-acyl-ACP hydrolase, EC 3.1.2.14
   H2O + Palmitoyl-ACP → H+ + Palmitate + ACP  (cytosol)

palmitate biosynthesis I (animals and fungi)
1. enoyl-[acyl-carrier-protein] reductase (NADPH) (n-C16:0), EC 1.3.1.10
   NADPH + H+ + (2E)-Hexadecenoyl-[acp] → NADP + Palmitoyl-ACP  (cytosol)

superpathway of branched chain amino acid biosynthesis
1. ketol-acid reductoisomerase (2-Acetolactate), EC 1.1.1.86
   NADPH + H+ + 2-Aceto-2-hydroxybutanoate → NADP + 2,3-Dihydroxy-3-methylvalerate  (cytosol)

spermine and spermidine degradation I
1. Spermidine acetyltransferase, EC 2.3.1.57
   Acetyl-CoA + Spermidine → CoA + H+ + N1-Acetylspermidine  (cytosol)

superpathway of phospholipid biosynthesis I (bacteria)
1. stearoyl-glycerol-3-phosphate O-acyltransferase, EC 2.3.1.15
   Glycerol-3-phosphate + strcoa → CoA + 1-octadecanoyl-sn-glycerol 3-phosphate  (cytosol)

Flavone and flavonol biosynthesis
1. beta-D-glucuronoside glucuronosohydrolase, EC 3.2.1.31
   H2O + Luteolin 7-O-[beta-D-glucuronosyl-(1->2)-beta-D-glucuronide]-4'-O-beta-D- glucuronide → Glucuronate + Luteolin 7-O-beta-D-diglucuronide  (cytosol)

sulfide oxidation III (persulfide dioxygenase)
1. S-sulfanylglutathione:oxygen oxidoreductase, EC 1.13.11.18
   H2O + O2 + S-Sulfanylglutathione → GSH + Sulfite  (cytosol)

ketogluconate metabolism
1. 2-dehydro-L-idonate:NADP+ 5-oxidoreductase, EC 1.1.1.274
   NADP + L-Sorbosonate ⇌ NADPH + H+ + 2,5-diketo-D-gluconate  (cytosol)

ATP biosynthesis
1. ATP synthase (four protons for one ATP) (periplasm), EC 3.6.3.14, 7.1.2.2
   ADP [cytosol] + Phosphate [cytosol] + 4 H+ [extracellularC] → H2O [cytosol] + ATP [cytosol] + 3 H+ [cytosol]

L-leucine degradation I
1. 4-Methyl-2-oxopentanoate:NAD+ oxidoreductase, EC 1.2.1.25
   ADP + Phosphate + Isovaleryl-CoA → ATP + CoA + Isovaleric acid  (cytosol)